Cardiolipin Biosynthesis CL(14:1(9Z)/16:1(9Z)/18:3(9Z,12Z,15Z)/20:4(8Z,11Z,14Z,17Z)) (SMP0097354, PW098377)

Organism: Drosophila melanogaster
Category: Metabolite Pathway / Metabolic

Reactions:
1. NADH + Dihydroxyacetone phosphate + Hydrogen Ion => NAD + Glycerol 3-phosphate; catalyst: Glycerol-3-phosphate dehydrogenase [NAD(+)], cytoplasmic (Gpdh)
2. Myristoleoyl-CoA + Glycerol 3-phosphate => Coenzyme A + LPA(14:1(9Z)/0:0); catalyst: BcDNA.GH07066 (mino)
3. LPA(14:1(9Z)/0:0) + Palmitoleyl-CoA => Coenzyme A + PA(14:1(9Z)/16:1(9Z)); catalyst: 1-acyl-sn-glycerol-3-phosphate acyltransferase (Agpat1)
4. Transport: PA(14:1(9Z)/16:1(9Z)) [Mitochondrial Outer Membrane] => PA(14:1(9Z)/16:1(9Z)) [Mitochondrial Inner Membrane]
5. PA(14:1(9Z)/16:1(9Z)) + Cytidine triphosphate => CDP-DG(14:1(9Z)/16:1(9Z)) + Pyrophosphate; catalyst: Phosphatidate cytidylyltransferase (CdsA-RA); EC 2.7.7.41
6. CDP-DG(14:1(9Z)/16:1(9Z)) + Glycerol 3-phosphate => PGP(14:1(9Z)/16:1(9Z)) + Cytidine monophosphate; catalyst: CDP-diacylglycerol--glycerol-3-phosphate 3-phosphatidyltransferase (PL D); EC 2.7.8.5
7. PGP(14:1(9Z)/16:1(9Z)) + Water => PG(14:1(9Z)/16:1(9Z)) + Phosphate; catalyst: Phosphatidylglycerophosphatase and protein-tyrosine phosphatase 1 (PTPMT1)
8. PG(14:1(9Z)/16:1(9Z)) + CDP-DG(18:3(9Z,12Z,15Z)/20:4(8Z,11Z,14Z,17Z)) => Cytidine monophosphate + CL(14:1(9Z)/16:1(9Z)/18:3(9Z,12Z,15Z)/20:4(8Z,11Z,14Z,17Z)); catalyst: Probable cardiolipin synthase (CMP-forming) (CLS)

Linked pathways:
Glycolysis via Dihydroxyacetone phosphate

Proteins:
Phosphatidate cytidylyltransferase (CdsA-RA, B6IDT4); BcDNA.GH07066 (mino, Q9Y137); 1-acyl-sn-glycerol-3-phosphate acyltransferase (Agpat1, Q9VYJ4); Glycerol-3-phosphate dehydrogenase [NAD(+)], cytoplasmic (Gpdh, Q9VML0); CDP-diacylglycerol--glycerol-3-phosphate 3-phosphatidyltransferase (PL D, Q9VE36); Phosphatidylglycerophosphatase and protein-tyrosine phosphatase 1 (PTPMT1, Q9VCI6); Probable cardiolipin synthase (CMP-forming) (CLS, Q9VBN4)

Metabolites:
CDP-DG(14:1(9Z)/16:1(9Z)); CDP-DG(18:3(9Z,12Z,15Z)/20:4(8Z,11Z,14Z,17Z)); CL(14:1(9Z)/16:1(9Z)/18:3(9Z,12Z,15Z)/20:4(8Z,11Z,14Z,17Z)); Coenzyme A; Cytidine monophosphate; Cytidine triphosphate; Dihydroxyacetone phosphate; Glycerol 3-phosphate; Hydrogen Ion; LPA(14:1(9Z)/0:0); Myristoleoyl-CoA; NAD; NADH; PA(14:1(9Z)/16:1(9Z)); PG(14:1(9Z)/16:1(9Z)); PGP(14:1(9Z)/16:1(9Z)); Palmitoleyl-CoA; Phosphate; Pyrophosphate; Water

Summary:
Cardiolipin (CL) is an important component of the inner mitochondrial membrane where it constitutes about 20% of the total lipid composition. It is essential for the optimal function of numerous enzymes that are involved in mitochondrial energy metabolism (Wikipedia). Cardiolipin biosynthesis occurs mainly in the mitochondria, but there also exists an alternative synthesis route for CDP-diacylglycerol that takes place in the endoplasmic reticulum. This second route may supplement this pathway. All membrane-localized enzymes are coloured dark green in the image. First, dihydroxyacetone phosphate (or glycerone phosphate) from glycolysis is used by the cytosolic enzyme glycerol-3-phosphate dehydrogenase [NAD(+)] to synthesize sn-glycerol 3-phosphate. Second, the mitochondrial outer membrane enzyme glycerol-3-phosphate acyltransferase esterifies an acyl-group to the sn-1 position of sn-glycerol 3-phosphate to form 1-acyl-sn-glycerol 3-phosphate (lysophosphatidic acid or LPA). Third, the enzyme 1-acyl-sn-glycerol-3-phosphate acyltransferase converts LPA into phosphatidic acid (PA or 1,2-diacyl-sn-glycerol 3-phosphate) by esterifying an acyl-group to the sn-2 position of the glycerol backbone. PA is then transferred to the inner mitochondrial membrane to continue cardiolipin synthesis. Fourth, magnesium-dependent phosphatidate cytidylyltransferase catalyzes the conversion of PA into CDP-diacylglycerol. Fifth, CDP-diacylglycerol--glycerol-3-phosphate 3-phosphatidyltransferase synthesizes phosphatidylglycerophosphate (PGP). Sixth, phosphatidylglycerophosphatase and protein-tyrosine phosphatase dephosphorylates PGP to form phosphatidylglycerol (PG). Last, cardiolipin synthase catalyzes the synthesis of cardiolipin by transferring a phosphatidyl group from a second CDP-diacylglycerol to PG. It requires a divalent metal cation cofactor.

References:
PMID 21676256, PMID 22409430, PMID 21985965, PMID 10731132, PMID 12537568, PMID 12537572